Starch and sucrose metabolism in Mycobacterium tuberculosis (strain CCDC5180)
Subsystem of Path2Models BMID000000142136, a genome-scale metabolic model of Mycobacterium tuberculosis (strain CCDC5180). It holds 26 reactions and 26 genes.
The model assigns no subsystems; reactions are grouped by the KEGG pathway of their KEGG reaction, so a group may be only a fragment of its pathway. Arrows are two-way because the pipeline did not curate directions.

- beta-D-fructofuranose 6-phosphate(2-) <=> alpha-D-glucose 6-phosphate(2-) in the intracellular. alpha-D-Glucose 6-phosphate ketol-isomerase (EC 5.3.1.9), encoded by CCDC5180_0865. KEGG R02740.
- alpha-D-glucose 6-phosphate(2-) <=> alpha-D-glucose 1-phosphate(2-) in the intracellular. alpha-D-Glucose 1-phosphate 1,6-phosphomutase (EC 5.4.2.10, 5.4.2.2, 5.4.2.5, 5.4.2.6, 5.4.2.8), encoded by CCDC5180_2789. KEGG R00959.
- H(+) + diphosphate(3-) + UDP-D-glucose(2-) <=> H(+) + UTP (3-) + alpha-D-glucose 1-phosphate(2-) in the intracellular. UTP:alpha-D-glucose-1-phosphate uridylyltransferase (EC 2.7.7.9), encoded by CCDC5180_0909. KEGG R00289.
- H(+) + ATP + alpha-D-glucose 1-phosphate(2-) <=> diphosphate(3-) + ADP-D-glucose in the intracellular. ATP:alpha-D-glucose-1-phosphate adenylyltransferase (EC 2.7.7.27), encoded by CCDC5180_1113. KEGG R00948.
- linear maltodextrin + ADP <=> ADP-D-glucose + linear maltodextrin in the intracellular. ADP-glucose:1,4-alpha-D-glucan 4-alpha-D-glucosyltransferase (EC 2.4.1.21), encoded by CCDC5180_1112. KEGG R02421, R06049.
- UDP + linear maltodextrin <=> UDP-D-glucose(2-) + linear maltodextrin in the intracellular. UDP-glucose:glycogen 4-alpha-D-glucosyltransferase (EC 2.4.1.11), encoded by CCDC5180_2753. KEGG R00292, R06051.
- linear maltodextrin <=> starch in the intracellular. 1,4-alpha-D-Glucan:1,4-alpha-D-glucan 6-alpha-D-(1,4-alpha-D-glucano)-transferase (EC 2.4.1.18), encoded by CCDC5180_1220 or CCDC5180_2752. KEGG R02110, R06186.
- starch <=> starch + H2O in the intracellular. 1,4-alpha-D-Glucan glucanohydrolase (EC 3.2.1.1), encoded by CCDC5180_0110. KEGG R02108, R06209.
- linear maltodextrin + alpha-D-glucose 1-phosphate(2-) <=> starch + phosphate in the intracellular. 1,4-alpha-D-Glucan:orthophosphate alpha-D-glucosyltransferase (EC 2.4.1.1), encoded by CCDC5180_1222. KEGG R02111, R06185.
- alpha,alpha-trehalose <=> starch in the intracellular. R09995, encoded by CCDC5180_1445 or CCDC5180_1446 or CCDC5180_1447. KEGG R09995.
- maltose <=> D-glucopyranose + linear maltodextrin in the intracellular. 1,4-alpha-D-Glucan:1,4-alpha-D-glucan 4-alpha-D-glycosyltransferase (EC 2.4.1.25), encoded by CCDC5180_1624 or CCDC5180_2252. KEGG R05196, R06069.
- linear maltodextrin + phosphate <=> alpha-maltose 1-phosphate + linear maltodextrin in the intracellular. alpha-maltose 1-phosphate:(1->4)-alpha-D-glucan 4-alpha-D-maltosyltransferase (EC 2.4.99.16), encoded by CCDC5180_1221. KEGG R09994.
- H(+) + alpha-maltose 1-phosphate + ADP <=> maltose + ATP in the intracellular. ATP:alpha-maltose 1-phosphotransferase (EC 2.7.1.175), encoded by CCDC5180_0111. KEGG R09945.
- maltose + H2O <=> 2 alpha-D-glucose in the intracellular. maltose glucohydrolase (EC 3.2.1.20), encoded by CCDC5180_2252 or CCDC5180_1624. KEGG R00028, R06084.
- H(+) + alpha-D-glucose 6-phosphate(2-) + ADP <=> ATP + alpha-D-glucose in the intracellular. ATP:alpha-D-glucose 6-phosphotransferase (EC 2.7.1.1, 2.7.1.2), encoded by CCDC5180_0600 or CCDC5180_2453. KEGG R01786.
- sucrose + H2O <=> beta-D-fructofuranose + alpha-D-glucose in the intracellular. sucrose alpha-glucohydrolase (EC 3.2.1.20, 3.2.1.21, 3.2.1.22, 3.2.1.26, 3.2.1.48), encoded by CCDC5180_2252. KEGG R00802, R06088.
- H2O + D-glucoside <=> a primary alcohol + alpha-D-glucose in the intracellular. D-Glucoside glucohydrolase (EC 3.2.1.21), encoded by CCDC5180_0170. KEGG R03527.
- H2O + alpha-D-glucose 6-phosphate(2-) <=> phosphate + alpha-D-glucose in the intracellular. alpha-D-Glucose 6-phosphate phosphohydrolase (EC 3.1.3.9), encoded by CCDC5180_0600 or CCDC5180_2453. KEGG R01788.
- alpha,alpha-trehalose <=> maltose in the intracellular. Maltose alpha-D-glucosylmutase (EC 5.4.99.16, 5.4.99.6), encoded by CCDC5180_0110. KEGG R01557, R06218.
- alpha,alpha-trehalose + H2O <=> 2 D-glucopyranose in the intracellular. alpha,alpha-trehalose glucohydrolase (EC 3.2.1.28), encoded by CCDC5180_1828. KEGG R00010, R06103.
- H2O + UDP-D-glucose(2-) + 2 NAD(+) <=> 3 H(+) + 2 NADH(2-) + UDP-alpha-D-glucuronate(3-) in the intracellular. UDP-glucose:NAD+ 6-oxidoreductase (EC 1.1.1.22), encoded by CCDC5180_0297. KEGG R00286.
- H(+) + UDP + alpha,alpha-trehalose 6-phosphate(2-) <=> alpha-D-glucose 6-phosphate(2-) + UDP-D-glucose(2-) in the intracellular. UDPglucose:D-glucose-6-phosphate 1-alpha-D-glucosyltransferase (EC 2.4.1.15), encoded by CCDC5180_3181. KEGG R02737, R06226.
- H2O + alpha,alpha-trehalose 6-phosphate(2-) <=> alpha,alpha-trehalose + phosphate in the intracellular. Trehalose-6-phosphate phosphohydrolase (EC 3.1.3.12), encoded by CCDC5180_3074. KEGG R02778, R06228.
- H2O + Cellulose <=> beta-D-glucose + Cellulose in the intracellular. 1,4-beta-D-Glucan glucohydrolase (EC 3.2.1.21), encoded by CCDC5180_0170. KEGG R02887, R06077.
- H2O + cellobiose <=> 2 beta-D-glucose in the intracellular. cellobiose glucohydrolase (EC 3.2.1.21), encoded by CCDC5180_0170. KEGG R00026.
- H2O + Cellulose <=> cellobiose + Cellulose in the intracellular. 1,4-(1,3;1,4)-beta-D-Glucan 4-glucanohydrolase (EC 3.2.1.4, 3.2.1.91), encoded by CCDC5180_0056 or CCDC5180_0998. KEGG R02886.